Prevotella_melaninogenica_ATCC_25845_SEED_model (Waschina/gapseqEval): Glycine, serine and threonine metabolism
Organism: Prevotella melaninogenica ATCC 25845
16 reactions and 20 genes.
The model file names no subsystems; reactions are grouped by the subsystem or pathway that their identifiers have in BiGG, VMH, KEGG or MetaCyc, so a group may be only a fragment of its pathway.

- ATP + L-Aspartate ⇌ ADP + 4-Phospho-L-aspartate in the cytosol_0. ATP:L-aspartate 4-phosphotransferase (EC 2.7.2.4), encoded by fig|553174.6.peg.1493 or fig|553174.6.peg.1925.
- NADPH + H+ + 4-Phospho-L-aspartate → NADP + Phosphate + L-Aspartate4-semialdehyde in the cytosol_0. L-Aspartate-4-semialdehyde:NADP+ oxidoreductase (phosphorylating) (EC 1.2.1.11), encoded by fig|553174.6.peg.1156 or fig|553174.6.peg.1156.
- NAD + L-Homoserine ⇌ NADH + H+ + L-Aspartate4-semialdehyde in the cytosol_0. L-Homoserine:NAD+ oxidoreductase (EC 1.1.1.3), encoded by fig|553174.6.peg.1925 or fig|553174.6.peg.1925.
- NADP + L-Homoserine ⇌ NADPH + H+ + L-Aspartate4-semialdehyde in the cytosol_0. L-Homoserine:NADP+ oxidoreductase (EC 1.1.1.3), encoded by fig|553174.6.peg.1925 or fig|553174.6.peg.1925.
- ATP + Glycerate ⇌ ADP + H+ + 3-Phosphoglycerate in the cytosol_0. ATP:(R)-glycerate 3-phosphotransferase (EC 2.7.1.31), encoded by fig|553174.6.peg.824 or fig|553174.6.peg.1299.
- NAD + 3-Phosphoglycerate ⇌ NADH + H+ + 3-Phosphonooxypyruvate in the cytosol_0. 3-Phospho-D-glycerate:NAD+ 2-oxidoreductase (EC 1.1.1.95), encoded by fig|553174.6.peg.1794 or fig|553174.6.peg.2279.
- 2-Oxoglutarate + phosphoserine ⇌ L-Glutamate + 3-Phosphonooxypyruvate in the cytosol_0. 3-Phosphoserine:2-oxoglutarate aminotransferase (EC 2.6.1.52), encoded by fig|553174.6.peg.1795.
- H2O + phosphoserine → Phosphate + L-Serine in the cytosol_0. O phospho L serine phosphohydrolase (EC 3.1.3.3), encoded by fig|553174.6.peg.237 or fig|553174.6.peg.596.
- L-Serine → NH3 + Pyruvate in the cytosol_0. L-serine ammonia-lyase (EC 4.2.1.13, 4.3.1.17, 4.3.1.19), encoded by fig|553174.6.peg.790 and fig|553174.6.peg.790.
- Pyruvate + L-Serine → Hydroxypyruvate + L-Alanine in the cytosol_0. L-Serine:pyruvate aminotransferase (EC 2.6.1.51), encoded by unknown gene.
- H2O + Glycine + 5-10-Methylenetetrahydrofolate ⇌ L-Serine + Tetrahydrofolate in the cytosol_0. 5,10-Methylenetetrahydrofolate:glycine hydroxymethyltransferase (EC 2.1.2.1), encoded by fig|553174.6.peg.611.
- Tetrahydrofolate + S-Aminomethyldihydrolipoylprotein → NH3 + 5-10-Methylenetetrahydrofolate + Dihydrolipolprotein in the cytosol_0. S aminomethyldihydrolipoylprotein 6S tetrahydrofolate aminomethyltransferase ammonia forming (EC 2.1.2.10), encoded by fig|553174.6.peg.1698 and fig|553174.6.peg.1697.
- NAD + Dihydrolipolprotein ⇌ NADH + H+ + Lipoylprotein in the cytosol_0. dihydrolipoylprotein:NAD+ oxidoreductase (EC 1.8.1.4), encoded by fig|553174.6.peg.1694 or (unknown gene and fig|553174.6.peg.1697) or (fig|553174.6.peg.1696 and fig|553174.6.peg.1697 and fig|553174.6.peg.1695).
- Glycine + H+ + Lipoylprotein → CO2 + S-Aminomethyldihydrolipoylprotein in the cytosol_0. glycine lipoylprotein oxidoreductase decarboxylating and acceptor aminomethylating (EC 1.4.4.2), encoded by fig|553174.6.peg.1695 or fig|553174.6.peg.1696.
- NAD + L-Threonine ⇌ NADH + H+ + L-2-Amino-acetoacetate in the cytosol_0. L-Threonine:NAD+ oxidoreductase (EC 1.1.1.103), encoded by fig|553174.6.peg.1210 or fig|553174.6.peg.1210.
- Acetyl-CoA + Glycine ⇌ CoA + L-2-Amino-acetoacetate in the cytosol_0. Acetyl CoA glycine C acetyltransferase (EC 2.3.1.29), encoded by fig|553174.6.peg.2045 or fig|553174.6.peg.1209.

Genes: fig|553174.6.peg.790, fig|553174.6.peg.1694, fig|553174.6.peg.1697, fig|553174.6.peg.1696, fig|553174.6.peg.1695, fig|553174.6.peg.1493, fig|553174.6.peg.1925, fig|553174.6.peg.824, fig|553174.6.peg.1299, fig|553174.6.peg.611, fig|553174.6.peg.1156, fig|553174.6.peg.237, fig|553174.6.peg.596, fig|553174.6.peg.1794, fig|553174.6.peg.2279, fig|553174.6.peg.1698, fig|553174.6.peg.1210, fig|553174.6.peg.2045, fig|553174.6.peg.1209, fig|553174.6.peg.1795